Glucosinolate biosynthesis in an organism or community that the file does not name
Subsystem of Model Exported from COBRA Toolbox (emilpaulitz/PCM), a genome-scale metabolic model of an organism or community that the file does not name. It holds 6 reactions and 1 gene.

1. L-Leucine:2-oxoglutarate aminotransferase (R01090), EC 2.6.1.42
   alpha-Ketoglutarate, 2-Oxoglutarate + L-Leucine + 0.0861226 prot_G00808 → Glutamate + 4-Methyl-2-oxopentanoate  (chloroplast)
   Genes: ATTaz_0_3G45320

2. L-Leucine:2-oxoglutarate aminotransferase (reversible) (R01090_REV), EC 2.6.1.42
   Glutamate + 4-Methyl-2-oxopentanoate + 0.148869 prot_G00808 → alpha-Ketoglutarate, 2-Oxoglutarate + L-Leucine  (chloroplast)
   Genes: ATTaz_0_3G45320

3. L-Valine:2-oxoglutarate aminotransferase (R01214), EC 2.6.1.42
   alpha-Ketoglutarate, 2-Oxoglutarate + L-Valine + 0.0847222 prot_G00808 → Glutamate + 3-Methyl-2-oxobutanoate  (chloroplast)
   Genes: ATTaz_0_3G45320

4. L-Valine:2-oxoglutarate aminotransferase (reversible) (R01214_REV), EC 2.6.1.42
   Glutamate + 3-Methyl-2-oxobutanoate + 0.0598898 prot_G00808 → alpha-Ketoglutarate, 2-Oxoglutarate + L-Valine  (chloroplast)
   Genes: ATTaz_0_3G45320

5. L-Isoleucine:2-oxoglutarate aminotransferase (R02199), EC 2.6.1.42
   alpha-Ketoglutarate, 2-Oxoglutarate + H+, proton + L-Isoleucine + 0.0598898 prot_G00808 → Glutamate + (S)-3-Methyl-2-oxopentanoic acid  (chloroplast)
   Genes: ATTaz_0_3G45320

6. L-Isoleucine:2-oxoglutarate aminotransferase (reversible) (R02199_REV), EC 2.6.1.42
   Glutamate + (S)-3-Methyl-2-oxopentanoic acid + 0.0598898 prot_G00808 → alpha-Ketoglutarate, 2-Oxoglutarate + H+, proton + L-Isoleucine  (chloroplast)
   Genes: ATTaz_0_3G45320